Terpenoid backbone biosynthesis in Synechococcus sp. (strain JA-2-3B'a(2-13))
Subsystem of Path2Models BMID000000140424, a genome-scale metabolic model of Synechococcus sp. (strain JA-2-3B'a(2-13)). It holds 18 reactions and 12 genes.
The model assigns no subsystems; reactions are grouped by the KEGG pathway of their KEGG reaction, so a group may be only a fragment of its pathway. Arrows are two-way because the pipeline did not curate directions.

1. 1-Deoxy-D-xylulose-5-phosphate pyruvate-lyase (carboxylating), EC 2.2.1.7
   H(+) + pyruvate + D-glyceraldehyde 3-phosphate <=> CO(2) + 1-deoxy-D-xylulose 5-phosphate(2-)  (intracellular)
   Genes: CYB_1983

2. 1-Deoxy-D-xylulose-5-phosphate isomeroreductase, EC 1.1.1.267
   H(+) + NADPH + 1-deoxy-D-xylulose 5-phosphate(2-) <=> 2-C-methyl-D-erythritol 4-phosphate(2-) + NADP(+)  (intracellular)
   Genes: CYB_1233

3. CTP: 2-C-Methyl-D-erythritol 4-phosphate cytidylyltransferase, EC 2.7.7.60
   H(+) + diphosphate(3-) + 4-CDP-2-C-methyl-D-erythritol(2-) <=> H(+) + 2-C-methyl-D-erythritol 4-phosphate(2-) + CTP(3-)  (intracellular)
   Genes: CYB_2706

4. dimethyallyl diphosphate:NADP+ oxidoreductase, EC 1.17.1.2
   Dimethylallyl diphosphate + H2O + NADP(+) <=> H(+) + NADPH + 1-hydroxy-2-methyl-2-(E)-butenyl 4-diphosphate  (intracellular)
   Genes: CYB_2643

5. (E)-4-hydroxy-3-methylbut-2-en-1-yl-diphosphate:oxidized ferredoxin oxidoreductase (hydrating), EC 1.17.7.1
   H(+) + 2-C-methyl-D-erythritol 2,4-cyclic diphosphate(2-) + 2 reduced ferredoxin <=> 2 oxidized ferredoxin + H2O + 1-hydroxy-2-methyl-2-(E)-butenyl 4-diphosphate  (intracellular)
   Genes: CYB_0121

6. R08210, EC 1.17.1.2
   Dimethylallyl diphosphate + H2O + NAD(+) <=> H(+) + NADH(2-) + 1-hydroxy-2-methyl-2-(E)-butenyl 4-diphosphate  (intracellular)
   Genes: CYB_2643

7. isopentenyl-diphosphate:NAD(P)+ oxidoreductase, EC 1.17.1.2
   H2O + NADP(+) + Isopentenyl diphosphate <=> H(+) + NADPH + 1-hydroxy-2-methyl-2-(E)-butenyl 4-diphosphate  (intracellular)
   Genes: CYB_2643

8. isopentenyl-diphosphate:NAD+ oxidoreductase, EC 1.17.1.2
   H2O + NAD(+) + Isopentenyl diphosphate <=> H(+) + NADH(2-) + 1-hydroxy-2-methyl-2-(E)-butenyl 4-diphosphate  (intracellular)
   Genes: CYB_2643

9. geranylgeranyl reductase, EC 1.3.1.83
   H(+) + Geranylgeranyl diphosphate + 3 NADPH <=> 3 NADP(+) + Phytyl diphosphate  (intracellular)
   Genes: CYB_1761

10. ATP:4-(Cytidine 5'-diphospho)-2-C-methyl-D-erythritol 2-phosphotransferase, EC 2.7.1.148
   H(+) + 4-CDP-2-C-methyl-D-erythritol 2-phosphate + ADP <=> 4-CDP-2-C-methyl-D-erythritol(2-) + ATP  (intracellular)
   Genes: CYB_1390

11. 2-Phospho-4-(cytidine 5'-diphospho)-2-C-methyl-D-erythritol CMP-lyase (cyclizing), EC 4.6.1.12
   4-CDP-2-C-methyl-D-erythritol 2-phosphate <=> 2-C-methyl-D-erythritol 2,4-cyclic diphosphate(2-) + CMP  (intracellular)
   Genes: CYB_0783

12. Isopentenyl-diphosphate delta3-delta2-isomerase, EC 5.3.3.2
   Dimethylallyl diphosphate <=> Isopentenyl diphosphate  (intracellular)
   Genes: CYB_2691

13. GPPSYN-RXN, EC 2.5.1.1, 2.5.1.10, 2.5.1.29
   Dimethylallyl diphosphate + Isopentenyl diphosphate <=> Geranyl diphosphate + diphosphate(3-)  (intracellular)
   Genes: CYB_1859

14. Geranyl-diphosphate:isopentenyl-diphosphate geranyltrans-transferase, EC 2.5.1.1, 2.5.1.10, 2.5.1.29
   Geranyl diphosphate + Isopentenyl diphosphate <=> diphosphate(3-) + Farnesyl diphosphate  (intracellular)
   Genes: CYB_1859

15. (2E,6E)-farnesyl-diphosphate:isopentenyl-diphosphate cistransferase (adding 8 isopentenyl units), EC 2.5.1.31
   Farnesyl diphosphate + 8 Isopentenyl diphosphate <=> 8 diphosphate(3-) + Undecaprenyl diphosphate  (intracellular)
   Genes: CYB_1646

16. trans,trans-Farnesyl-diphosphate:isopentenyl-diphosphate farnesyltranstransferase, EC 2.5.1.29
   Farnesyl diphosphate + Isopentenyl diphosphate <=> diphosphate(3-) + Geranylgeranyl diphosphate  (intracellular)
   Genes: CYB_1859

17. geranylgeranyl-diphosphate:isopentenyl-diphosphate transtransferase (adding 5 isopentenyl units), EC 2.5.1.85
   H(+) + Geranylgeranyl diphosphate + 5 Isopentenyl diphosphate <=> 5 diphosphate(3-) + Solanesyl diphosphate  (intracellular)
   Genes: CYB_0451

18. geranyl-diphosphate:isopentenyl-diphosphate transtransferase (adding 7 isopentenyl units), EC 2.5.1.84
   H(+) + Geranyl diphosphate + 7 Isopentenyl diphosphate <=> 7 diphosphate(3-) + Solanesyl diphosphate  (intracellular)
   Genes: CYB_0451

Genes: CYB_1983, CYB_1233, CYB_2706, CYB_1390, CYB_0783, CYB_0121, CYB_2643, CYB_2691, CYB_1859, CYB_1646, CYB_1761, CYB_0451